Pathway: Naphthalene degradation - Thalassotalea sp. LPB0316
KEGG pathway thab00626
Organism: Thalassotalea sp. LPB0316 (Prokaryotes > Bacteria > other Gammaproteobacteria > Thalassotalea)
Projected from a reference pathway through KEGG orthologs, so not all of it need apply to this organism.
Class: Metabolism > Xenobiotics biodegradation and metabolism

Reactions
* 1-Hydroxymethylnaphthalene => 1-Naphthaldehyde. 1-Hydroxymethylnaphthalene + NAD+ <=> 1-Naphthaldehyde + NADH + H+ (R06917, EC 1.1.1.1). Catalysed by S-(hydroxymethyl)glutathione dehydrogenase / alcohol dehydrogenase: LP316_11815.
* (2-Naphthyl)methanol => 2-Naphthaldehyde. (2-Naphthyl)methanol + NAD+ <=> 2-Naphthaldehyde + NADH + H+ (R06927, EC 1.1.1.1). Catalysed by S-(hydroxymethyl)glutathione dehydrogenase / alcohol dehydrogenase: LP316_11815.
